Starch and sucrose metabolism in Bifidobacteriaceae bacterium NR044
Subsystem of 2676752.3 (emmamglass/bacterialvaginosis_interactions), a genome-scale metabolic model of Bifidobacteriaceae bacterium NR044. It holds 12 reactions and 12 genes.
The model file names no subsystems; reactions are grouped by the subsystem or pathway that their identifiers have in BiGG, VMH, KEGG or MetaCyc, so a group may be only a fragment of its pathway.
Gene identifiers with a prefix, such as gva:HMPREF0424_0251, appear to be sequence matches in KEGG and can belong to other species.

- Glucose-1-phosphate + Amylose <=> Starch + Phosphate in the cytosol. 1,4-alpha-D-Glucan:orthophosphate alpha-D-glucosyltransferase (EC 2.4.1.1), encoded by gva:HMPREF0424_0251 or gva:HMPREF0424_1298 or gva:HMPREF0424_0023 or gva:HMPREF0424_1299 or gvg:HMPREF0421_21227.
- Brachiose + H2O <=> beta-D-Glucose + ALPHA-D-GLUCOSE in the cytosol. Isomaltose 6-alpha-D-glucanohydrolase (EC 3.2.1.10), encoded by gva:HMPREF0424_1332.
- CELB + H2O <=> 2 beta-D-Glucose in the cytosol. Cellobiose Glucohydrolase (EC 3.2.1.21), encoded by now:GBF35_11770.
- Cellopentaose + H2O <=> Cellotetraose + beta-D-Glucose in the cytosol. 1,4-beta-D-Glucan glucohydrolase (EC 3.2.1.74), no gene assigned.
- H2O + Cellohexaose <=> beta-D-Glucose + Cellopentaose in the cytosol. 1,4-beta-D-Glucan glucohydrolase (EC 3.2.1.74), no gene assigned.
- H2O + Maltose <=> 2 ALPHA-D-GLUCOSE in the cytosol. maltose glucohydrolase (EC 3.2.1.20), encoded by gwc:GWCH70_0704.
- H2O + Sucrose <=> ALPHA-D-GLUCOSE + FRUCTOSE in the cytosol. R06088 (EC 3.2.1.20, 3.2.1.26, 3.2.1.48), encoded by gwc:GWCH70_0704.
- FRUCTOSE + ATP <=> ADP + H+ + 6-O-phosphonato-beta-D-fructofuranose in the cytosol. Hexokinase (EC 2.7.1.1, 2.7.1.4), encoded by gva:HMPREF0424_0462.
- D-Glucoside + H2O <=> ROH + D-Glucose in the cytosol. D-Glucoside glucohydrolase (EC 3.2.1.21), encoded by now:GBF35_11770.
- Celloheptaose + H2O <=> Cellohexaose + D-Glucose in the cytosol. 1,4-beta-D-Glucan glucohydrolase (EC 3.2.1.74), no gene assigned.
- Maltose <=> TRHL in the cytosol. Maltose alpha-D-glucosylmutase (EC 5.4.99.16), encoded by gva:HMPREF0424_1294.
- beta-D-Glucose 1-phosphate <=> beta-D-Glucose 6-phosphate in the cytosol. beta-D-Glucose 1-phosphate 1,6-phosphomutase (EC 5.4.2.6), encoded by aarg:Aargi30884_05980 or bvv:BHK69_26405.